Cardiolipin Biosynthesis CL(11:0/12:0/i-12:0/13:0) (PW184990)

Organism: Homo sapiens
Category: Metabolic

Summary
Cardiolipin (CL) is an important component of the inner mitochondrial membrane where it constitutes about 20% of the total lipid composition. It is essential for the optimal function of numerous enzymes that are involved in mitochondrial energy metabolism (Wikipedia). Cardiolipin biosynthesis occurs mainly in the mitochondria, but there also exists an alternative synthesis route for CDP-diacylglycerol that takes place in the endoplasmic reticulum. This second route may supplement this pathway. All membrane-localized enzymes are coloured dark green in the image. First, dihydroxyacetone phosphate (or glycerone phosphate) from glycolysis is used by the cytosolic enzyme glycerol-3-phosphate dehydrogenase [NAD(+)] to synthesize sn-glycerol 3-phosphate. Second, the mitochondrial outer membrane enzyme glycerol-3-phosphate acyltransferase esterifies an acyl-group to the sn-1 position of sn-glycerol 3-phosphate to form 1-acyl-sn-glycerol 3-phosphate (lysophosphatidic acid or LPA). Third, the enzyme 1-acyl-sn-glycerol-3-phosphate acyltransferase converts LPA into phosphatidic acid (PA or 1,2-diacyl-sn-glycerol 3-phosphate) by esterifying an acyl-group to the sn-2 position of the glycerol backbone. PA is then transferred to the inner mitochondrial membrane to continue cardiolipin synthesis. Fourth, magnesium-dependent phosphatidate cytidylyltransferase catalyzes the conversion of PA into CDP-diacylglycerol. Fifth, CDP-diacylglycerol--glycerol-3-phosphate 3-phosphatidyltransferase synthesizes phosphatidylglycerophosphate (PGP). Sixth, phosphatidylglycerophosphatase and protein-tyrosine phosphatase dephosphorylates PGP to form phosphatidylglycerol (PG). Last, cardiolipin synthase catalyzes the synthesis of cardiolipin by transferring a phosphatidyl group from a second CDP-diacylglycerol to PG. It requires a divalent metal cation cofactor.

Proteins
Glycerol-3-phosphate dehydrogenase [NAD(+)], cytoplasmic (GPD1, P21695); 1-Acyl-sn-glycerol-3-phosphate acyltransferase epsilon (AGPAT5, Q9NUQ2); Phosphatidate cytidylyltransferase 2 (CDS2, O95674); CDP-diacylglycerol--glycerol-3-phosphate 3-phosphatidyltransferase, mitochondrial (PGS1, Q32NB8); Phosphatidylglycerophosphatase and protein-tyrosine phosphatase 1 (PTPMT1, Q8WUK0); Cardiolipin synthase (CRLS1, Q9UJA2); Glycerol-3-phosphate acyltransferase

Genes in the diagram
GPAM

Metabolites
Coenzyme A; Cytidine monophosphate; Cytidine triphosphate; Dihydroxyacetone phosphate; Glycerol 3-phosphate; Hydrogen Ion; Lauroyl-CoA; NAD; NADH; PG(16:0/16:0); Phosphate; Pyrophosphate; Undecanoyl-CoA; Water

Reactions among these elements
1. Dihydroxyacetone phosphate + NADH => Glycerol 3-phosphate + NAD; enzyme: Glycerol-3-phosphate dehydrogenase [NAD(+)], cytoplasmic (GPD1)

References
PMID 16678169, PMID 21173190, PMID 22409430, PMID 18238778, PMID 16460752